One subsystem of AGORA2 Enterococcus faecalis 62, a genome-scale metabolic model of Enterococcus faecalis 62, version 2.01: 4 reactions and 4 genes.

- H2O + O-Phospho-4-hydroxy-L-threonine -> 4-Hydroxy-L-threonine + phosphate in the cytosol. 4-Hydroxy-L-threonine synthase (EC 4.2.3.1), encoded by EF62_RS13560.
- D-Erythrose 4-phosphate + H2O + NAD+ <-> 4-Phospho-D-erythronate + 2 H+ + NADH in the cytosol. Erythrose 4-phosphate dehydrogenase (EC 1.2.1.72), encoded by 936153.3.1852.peg.
- 4-Phospho-D-erythronate + NAD+ <-> H+ + NADH + 2-Oxo-3-hydroxy-4-phosphobutanoate in the cytosol. Erythronate 4-phosphate (4per) dehydrogenase (EC 1.1.1.290), encoded by 936153.3.210_4.peg.
- ATP + Pyridoxal -> ADP + H+ + Pyridoxal 5-phosphate in the cytosol. Pyridoxal Kinase (EC 2.7.1.35), encoded by 936153.3.2275_12.peg.

Subsystem: Vitamin B6 metabolism